Reactions with no subsystem in an organism or community that the file does not name
Subsystem of EctoFastaAA_SEED_model (natJimenez/eukaryo_methods), a genome-scale metabolic model of an organism or community that the file does not name. It holds 42 reactions and 33 genes.

1. L-Methionine:glyoxylate aminotransferase (rxn00454_c0), EC 2.6.1.73
   Glyoxalate + L-Methionine <-> Glycine + 4-methylthio 2-oxobutyrate  (cytosol_0)
   Genes: unknown gene

2. Plant Leaf Core auto biomass (bio1)
   0.0001 10-Formyltetrahydrofolate [cytosol_0] + 0.21 Cl- [cytosol_0] + 0.086 cis-Aconitate [cytosol_0] + 0.096 L-Lysine [cytosol_0] + 0.0001 Pyridoxal phosphate [cytosol_0] + 0.0001 NADPH [cytosol_0] + 0.55 4-Coumarate [cytosol_0] + 0.049 L-Methionine [cytosol_0] + 0.0001 5-10-Methylenetetrahydrofolate [cytosol_0] + 0.15 Glycine [cytosol_0] + 0.000543 S-Adenosyl-L-methionine [cytosol_0] + 0.0757 Oxaloacetate [cytosol_0] + 0.026 dGTP [cytosol_0] + 0.0001 5-10-Methenyltetrahydrofolate [cytosol_0] + 0.329 Palmitate [cytosol_0] + 0.011 ocdca [cytosol_0] + 0.0001 5-Formyltetrahydrofolate [cytosol_0] + 0.027 UTP [cytosol_0] + 0.03 TTP [cytosol_0] + 0.083 L-Isoleucine [cytosol_0] + 0.161 L-Alanine [cytosol_0] + 0.096 L-Proline [cytosol_0] + 0.096 L-Threonine [cytosol_0] + 0.001 Phosphopantetheine [cytosol_0] + 0.0001 BIOT [cytosol_0] + 0.0001 TPP [cytosol_0] + 0.307 K+ [cytosol_0] + 0.026 CTP [cytosol_0] + 0.11 L-Arginine [cytosol_0] + 0.049 L-Tyrosine [cytosol_0] + 0.0001 2,3-dimethoxy-5-methyl-6-[(2E,6E,10E,14E,18E,22E,26E,30E)-3,7,11,15,19,23,27,31,35-nonamethylhexatriaconta-2,6,10,14,18,22,26,30,34-nonaen-1-yl]benzene-1,4-diol [cytosol_0] + 0.0001 FMN [cytosol_0] + 30.027 ATP [cytosol_0] + 0.0001 5-Methyltetrahydrofolate [cytosol_0] + 0.0003 NAD [cytosol_0] + 0.013 Citrate [cytosol_0] + 0.0377 beta-D-Ribofuranose [cytosol_0] + 0.038 L-Histidine [cytosol_0] + 0.076 Ferulate [cytosol_0] + 0.037 L-Malate [cytosol_0] + 0.127 L-Valine [cytosol_0] + 0.026 dCTP [cytosol_0] + 0.029 L-Cysteine [cytosol_0] + 0.00015 NADH [cytosol_0] + 0.172 L-Leucine [cytosol_0] + 0.056 L-Asparagine [cytosol_0] + 0.0001 FAD [cytosol_0] + 0.0001 Tetrahydrofolate [cytosol_0] + 0.2271 FRUCTOSE [cytosol_0] + 0.13 L-Glutamate [cytosol_0] + 0.766 UDP-xylose [cytosol_0] + 1.59 ALPHA-D-GLUCOSE [cytosol_0] + 0.074 L-Phenylalanine [cytosol_0] + 0.015 Oleate [cytosol_0] + 30 H2O [cytosol_0] + 0.03 dATP [cytosol_0] + 0.1 L-Serine [cytosol_0] + 0.000155 Plastoquinol-9 [cytosol_0] + 0.000975 Phytonadiol [stroma_0] + 0.13 Glycerol-3-phosphate [cytosol_0] + 0.00013 NADP [cytosol_0] + 0.026 GTP [cytosol_0] + 0.039 L-Lactate [cytosol_0] + 0.071 L-Glutamine [cytosol_0] + 0.098 L-Aspartate [cytosol_0] + 0.024 L-Tryptophan [cytosol_0] + 0.000136 CoA [cytosol_0] -> 30 Phosphate [cytosol_0] + Biomass [cytosol_0] + 0.218 PPi [cytosol_0] + 0.766 UDP [cytosol_0] + 30 ADP [cytosol_0] + 30 H+ [cytosol_0]

3. Plant Leaf auto biomass (bio2)
   0.0001 5-10-Methylenetetrahydrofolate [cytosol_0] + 0.049 L-Methionine [cytosol_0] + 0.55 4-Coumarate [cytosol_0] + 0.0001 NADPH [cytosol_0] + 0.0001 Pyridoxal phosphate [cytosol_0] + 0.096 L-Lysine [cytosol_0] + 0.21 Cl- [cytosol_0] + 0.086 cis-Aconitate [cytosol_0] + 0.0001 10-Formyltetrahydrofolate [cytosol_0] + 0.0001 5-Formyltetrahydrofolate [cytosol_0] + 0.011 ocdca [cytosol_0] + 0.0026 beta-Carotene [cytosol_0] + 0.329 Palmitate [cytosol_0] + 0.0001 5-10-Methenyltetrahydrofolate [cytosol_0] + 0.026 dGTP [cytosol_0] + 0.0757 Oxaloacetate [cytosol_0] + 0.000543 S-Adenosyl-L-methionine [cytosol_0] + 0.15 Glycine [cytosol_0] + 0.049 L-Tyrosine [cytosol_0] + 0.11 L-Arginine [cytosol_0] + 0.026 CTP [cytosol_0] + 0.307 K+ [cytosol_0] + 0.0001 TPP [cytosol_0] + 0.0001 BIOT [cytosol_0] + 0.001 Phosphopantetheine [cytosol_0] + 0.096 L-Threonine [cytosol_0] + 0.096 L-Proline [cytosol_0] + 0.161 L-Alanine [cytosol_0] + 0.03 TTP [cytosol_0] + 0.083 L-Isoleucine [cytosol_0] + 0.027 UTP [cytosol_0] + 0.0003 NAD [cytosol_0] + 0.0001 5-Methyltetrahydrofolate [cytosol_0] + 30.027 ATP [cytosol_0] + 0.0001 FMN [cytosol_0] + 0.0001 2,3-dimethoxy-5-methyl-6-[(2E,6E,10E,14E,18E,22E,26E,30E)-3,7,11,15,19,23,27,31,35-nonamethylhexatriaconta-2,6,10,14,18,22,26,30,34-nonaen-1-yl]benzene-1,4-diol [cytosol_0] + 0.00033 Vitamin E [cytosol_0] + 0.056 L-Asparagine [cytosol_0] + 0.172 L-Leucine [cytosol_0] + 0.00015 NADH [cytosol_0] + 0.029 L-Cysteine [cytosol_0] + 0.026 dCTP [cytosol_0] + 0.127 L-Valine [cytosol_0] + 0.037 L-Malate [cytosol_0] + 0.076 Ferulate [cytosol_0] + 0.038 L-Histidine [cytosol_0] + 0.013 Citrate [cytosol_0] + 0.0377 beta-D-Ribofuranose [cytosol_0] + 0.074 L-Phenylalanine [cytosol_0] + 1.59 ALPHA-D-GLUCOSE [cytosol_0] + 0.766 UDP-xylose [cytosol_0] + 0.13 L-Glutamate [cytosol_0] + 0.2271 FRUCTOSE [cytosol_0] + 0.0001 FAD [cytosol_0] + 0.0001 Tetrahydrofolate [cytosol_0] + 0.000975 Phytonadiol [stroma_0] + 0.13 Glycerol-3-phosphate [cytosol_0] + 0.000155 Plastoquinol-9 [cytosol_0] + 0.03 dATP [cytosol_0] + 0.1 L-Serine [cytosol_0] + 30 H2O [cytosol_0] + 0.015 Oleate [cytosol_0] + 0.0066 L-Ascorbate [cytosol_0] + 0.000136 CoA [cytosol_0] + 0.024 L-Tryptophan [cytosol_0] + 0.098 L-Aspartate [cytosol_0] + 0.071 L-Glutamine [cytosol_0] + 0.026 GTP [cytosol_0] + 0.039 L-Lactate [cytosol_0] + 0.00013 NADP [cytosol_0] -> 30 Phosphate [cytosol_0] + 0.218 PPi [cytosol_0] + Biomass [cytosol_0] + 0.766 UDP [cytosol_0] + 30 H+ [cytosol_0] + 30 ADP [cytosol_0]

4. R15-RXN (rxn37695_c0), EC 2.6.1.88
   Pyruvate + L-Methionine <-> L-Alanine + 4-methylthio 2-oxobutyrate  (cytosol_0)
   Genes: unknown gene

5. UDPglucose:pyridoxine 5'-O-beta-D-glucosyltransferase (rxn01399_c0), EC 2.4.1.160
   UDP-glucose + Pyridoxol <-> UDP + 5'-O-beta-D-Glucosylpyridoxine  (cytosol_0)
   Genes: unknown gene

6. PPTT (rxn03892_d0), EC 2.5.1.-, 2.5.1.33
   Isopentenyldiphosphate + pendp -> PPi + H+ + all-trans-Hexaprenyl diphosphate  (stroma_0)
   Genes: CBN74415.1 or CBJ28364.1

7. trans-hexaprenyltranstransferase (rxn03891_d0), EC 2.5.1.-, 2.5.1.30
   Isopentenyldiphosphate + all-trans-Hexaprenyl diphosphate -> PPi + H+ + all-trans-Heptaprenyl diphosphate  (stroma_0)
   Genes: CBJ28364.1 or CBN74415.1

8. OPPSYN-RXN (rxn31768_d0), EC 2.5.1.-
   Isopentenyldiphosphate + all-trans-Heptaprenyl diphosphate -> PPi + H+ + (2E,6E,10E,14E,18E,22E,26E)-3,7,11,15,19,23,27,31-octamethyldotriaconta-2,6,10,14,18,22,26,30-octaen-1-yl diphosphate  (stroma_0)
   Genes: CBJ28364.1 or CBN74415.1

9. (E)-octaprenyl-diphosphate:isopentenyl-diphosphate (rxn37610_d0), EC 2.5.1.-, 2.5.1.84, 2.5.1.85
   Isopentenyldiphosphate + (2E,6E,10E,14E,18E,22E,26E)-3,7,11,15,19,23,27,31-octamethyldotriaconta-2,6,10,14,18,22,26,30-octaen-1-yl diphosphate -> PPi + H+ + Solanesyl diphosphate  (stroma_0)
   Genes: CBJ28364.1 or CBN74415.1

10. (E)-nonaprenyl-diphosphate:isopentenyl-diphosphatenonaprenyltranstransferase (rxn14012_d0), EC 2.5.1.-
   Isopentenyldiphosphate + Solanesyl diphosphate -> PPi + H+ + all trans Decaprenyl diphosphate  (stroma_0)
   Genes: CBN74415.1 or CBJ28364.1

11. PPTT (rxn03892_m0), EC 2.5.1.-, 2.5.1.33
   Isopentenyldiphosphate + pendp -> PPi + H+ + all-trans-Hexaprenyl diphosphate  (mitochondria_0)
   Genes: CBN74415.1 or CBJ28364.1

12. trans-hexaprenyltranstransferase (rxn03891_m0), EC 2.5.1.-, 2.5.1.30
   Isopentenyldiphosphate + all-trans-Hexaprenyl diphosphate -> PPi + H+ + all-trans-Heptaprenyl diphosphate  (mitochondria_0)
   Genes: CBN74415.1 or CBJ28364.1

13. OPPSYN-RXN (rxn31768_m0), EC 2.5.1.-
   Isopentenyldiphosphate + all-trans-Heptaprenyl diphosphate -> PPi + H+ + (2E,6E,10E,14E,18E,22E,26E)-3,7,11,15,19,23,27,31-octamethyldotriaconta-2,6,10,14,18,22,26,30-octaen-1-yl diphosphate  (mitochondria_0)
   Genes: CBN74415.1 or CBJ28364.1

14. (E)-octaprenyl-diphosphate:isopentenyl-diphosphate (rxn37610_m0), EC 2.5.1.-, 2.5.1.84, 2.5.1.85
   Isopentenyldiphosphate + (2E,6E,10E,14E,18E,22E,26E)-3,7,11,15,19,23,27,31-octamethyldotriaconta-2,6,10,14,18,22,26,30-octaen-1-yl diphosphate -> PPi + H+ + Solanesyl diphosphate  (mitochondria_0)
   Genes: CBJ28364.1 or CBN74415.1

15. (E)-nonaprenyl-diphosphate:isopentenyl-diphosphatenonaprenyltranstransferase (rxn14012_m0), EC 2.5.1.-
   Isopentenyldiphosphate + Solanesyl diphosphate -> PPi + H+ + all trans Decaprenyl diphosphate  (mitochondria_0)
   Genes: CBJ28364.1 or CBN74415.1

16. PPTT (rxn03892_r0), EC 2.5.1.-, 2.5.1.33
   Isopentenyldiphosphate + pendp -> PPi + H+ + all-trans-Hexaprenyl diphosphate  (endoplasmic_Reticulum_0)
   Genes: CBN74415.1 or CBJ28364.1

17. trans-hexaprenyltranstransferase (rxn03891_r0), EC 2.5.1.-, 2.5.1.30
   Isopentenyldiphosphate + all-trans-Hexaprenyl diphosphate -> PPi + H+ + all-trans-Heptaprenyl diphosphate  (endoplasmic_Reticulum_0)
   Genes: CBJ28364.1 or CBN74415.1

18. OPPSYN-RXN (rxn31768_r0), EC 2.5.1.-
   Isopentenyldiphosphate + all-trans-Heptaprenyl diphosphate -> PPi + H+ + (2E,6E,10E,14E,18E,22E,26E)-3,7,11,15,19,23,27,31-octamethyldotriaconta-2,6,10,14,18,22,26,30-octaen-1-yl diphosphate  (endoplasmic_Reticulum_0)
   Genes: CBN74415.1 or CBJ28364.1

19. (E)-octaprenyl-diphosphate:isopentenyl-diphosphate (rxn37610_r0), EC 2.5.1.-, 2.5.1.84, 2.5.1.85
   Isopentenyldiphosphate + (2E,6E,10E,14E,18E,22E,26E)-3,7,11,15,19,23,27,31-octamethyldotriaconta-2,6,10,14,18,22,26,30-octaen-1-yl diphosphate -> PPi + H+ + Solanesyl diphosphate  (endoplasmic_Reticulum_0)
   Genes: CBJ28364.1 or CBN74415.1

20. (E)-nonaprenyl-diphosphate:isopentenyl-diphosphatenonaprenyltranstransferase (rxn14012_r0), EC 2.5.1.-
   Isopentenyldiphosphate + Solanesyl diphosphate -> PPi + H+ + all trans Decaprenyl diphosphate  (endoplasmic_Reticulum_0)
   Genes: CBN74415.1 or CBJ28364.1

21. Hypothetical enzyme (rxn13149_c0)
   2 H2O + 2 H+ + 3 Malonyl-CoA -> 2 O2 + 2 CoA + 2 CO2 + Pimeloyl-CoA  (cytosol_0)
   Genes: unknown gene

22. 15-tetracosenoate-CoA ligase (rxn19246_d0), EC 6.2.1.3
   ATP + CoA + Nervonic acid -> PPi + AMP + Nervonoyl-CoA  (stroma_0)
   Genes: CBJ32681.1 or CBN78045.1 or CBN78354.1 or CBJ33606.1 or CBJ25686.1

23. 15-tetracosenoate-CoA ligase (rxn19246_r0), EC 6.2.1.3
   ATP + CoA + Nervonic acid -> PPi + AMP + Nervonoyl-CoA  (endoplasmic_Reticulum_0)
   Genes: CBJ32681.1 or CBJ25686.1 or CBJ33606.1 or CBN78354.1 or CBN78045.1

24. 15-tetracosenoate-CoA ligase (rxn19246_x0), EC 6.2.1.3
   ATP + CoA + Nervonic acid -> PPi + AMP + Nervonoyl-CoA  (peroxisome_0)
   Genes: CBJ32681.1 or CBN78354.1 or CBN78045.1 or CBJ25686.1 or CBJ33606.1

25. PROLINE MULTIc (rxn20617_c0)
   ATP + NADPH + L-Glutamate + H+ <-> NADP + ADP + Phosphate + L-Glutamate5-semialdehyde  (cytosol_0)
   Genes: CBN75388.1 or CBJ33872.1

26. PROLINE MULTIc d0 (rxn20617_d0)
   ATP + NADPH + L-Glutamate + H+ <-> NADP + ADP + Phosphate + L-Glutamate5-semialdehyde  (stroma_0)
   Genes: CBJ33872.1 or CBN75388.1

27. 2-(alpha-hydroxyethyl)-TPP:[dihydrolipoyllysine-residue acetyltransferase]-lipoyllysine acetyltransferase (rxn22957_d0), EC 1.2.4.1
   2-Hydroxyethyl-ThPP + Pyruvate-dehydrogenase-lipoate -> TPP + Pyruvate-dehydrogenase-acetylDHlipoyl  (stroma_0)
   Genes: (CBN78566.1 or CBN79555.1 or CBJ25559.1 or CBJ28862.1) or (CBJ28896.1 or CBN80033.1 or CBN77046.1)

28. 2-(alpha-hydroxyethyl)-TPP:[dihydrolipoyllysine-residue acetyltransferase]-lipoyllysine acetyltransferase (rxn22957_m0), EC 1.2.4.1
   2-Hydroxyethyl-ThPP + Pyruvate-dehydrogenase-lipoate -> TPP + Pyruvate-dehydrogenase-acetylDHlipoyl  (mitochondria_0)
   Genes: (CBJ28862.1 or CBN78566.1 or CBN79555.1 or CBJ25559.1) or (CBN80033.1 or CBJ28896.1 or CBN77046.1)

29. UDP-glucose:4-aminobenzoate acylglucosyltransferase (rxn24131_c0)
   UDP-glucose + H+ + ABEE <-> UDP + p-PAPA-Glc  (cytosol_0)
   Genes: CBN77406.1

30. RXN-7614 (rxn24330_d0), EC 6.2.1.26
   ATP + CoA + Succinylbenzoate <-> ADP + Phosphate + Succinylbenzoyl-CoA  (stroma_0)
   Genes: CBJ27533.1

31. RXN-7614 (rxn24330_x0), EC 6.2.1.26
   ATP + CoA + Succinylbenzoate <-> ADP + Phosphate + Succinylbenzoyl-CoA  (peroxisome_0)
   Genes: CBJ27533.1

32. plastocyanin ferredoxin oxidoreductase light dependent d0 (rxn26754_d0), EC 1.97.1.12
   hn + Oxidized-ferredoxins + Plastocyanin-Reduced -> Oxidized-Plastocyanins + Reduced-ferredoxins  (stroma_0)
   Genes: unknown gene

33. ATPReduct (rxn39245_c0)
   ATP + 2 H+ + Red-Thioredoxin -> H2O + dATP + Ox-Thioredoxin  (cytosol_0)
   Genes: (CBJ29920.1 or CBN78928.1 or CBJ32887.1 or CBN80471.1) or (CBJ30029.1 or CBN80426.1 or CBN79564.1 or CBJ27053.1 or CBN76272.1)

34. GTPReduct (rxn39246_c0)
   GTP + 2 H+ + Red-Thioredoxin -> H2O + dGTP + Ox-Thioredoxin  (cytosol_0)
   Genes: (CBJ32887.1 or CBN78928.1 or CBJ29920.1 or CBN80471.1) or (CBN76272.1 or CBJ27053.1 or CBN79564.1 or CBJ30029.1 or CBN80426.1)

35. CTPReduct (rxn39247_c0)
   CTP + 2 H+ + Red-Thioredoxin -> H2O + dCTP + Ox-Thioredoxin  (cytosol_0)
   Genes: (CBJ32887.1 or CBN78928.1 or CBJ29920.1 or CBN80471.1) or (CBN76272.1 or CBJ27053.1 or CBN79564.1 or CBJ30029.1 or CBN80426.1)

36. UTPReduct (rxn39248_c0)
   UTP + 2 H+ + Red-Thioredoxin -> H2O + dUTP + Ox-Thioredoxin  (cytosol_0)
   Genes: (CBJ32887.1 or CBN78928.1 or CBJ29920.1 or CBN80471.1) or (CBJ27053.1 or CBN76272.1 or CBN79564.1 or CBJ30029.1 or CBN80426.1)

37. 5 deoxyribose 1 phosphate isomerase (rxn39251_c0)
   H+ + 5-Deoxyribose-1-phosphate <-> 5 deoxy D ribulose 1 phosphate  (cytosol_0)
   Genes: unknown gene

38. 5 deoxyribulose 1 phosphate aldolase (rxn39252_c0)
   5 deoxy D ribulose 1 phosphate <-> 2 H+ + Acetaldehyde + Glycerone-phosphate  (cytosol_0)
   Genes: unknown gene

39. RXN-6884 (rxn24210_c0), EC 1.-.-.-
   O2 + 4 H+ + Reduced Ferroproteins -> 2 H2O + Oxidized Ferroproteins  (cytosol_0)
   Genes: CBN74748.1 or CBJ27424.1 or CBJ32670.1 or CBJ32888.1 or CBJ33081.1 or CBJ31920.1

40. RXN-6883 (rxn37784_c0)
   Ubiquinol-8 + Oxidized Ferroproteins <-> 2 H+ + Ubiquinone-8 + Reduced Ferroproteins  (cytosol_0)
   Genes: CBJ27424.1 or CBJ31920.1 or CBJ33081.1 or CBJ32888.1 or CBJ32670.1 or CBN74748.1

41. RXN-6884 (rxn24210_m0), EC 1.-.-.-
   O2 + 4 H+ + Reduced Ferroproteins m0 -> 2 H2O + Oxidized Ferroproteins m0  (mitochondria_0)
   Genes: CBN74748.1 or CBJ32888.1 or CBJ33081.1 or CBJ31920.1 or CBJ32670.1 or CBJ27424.1

42. RXN-6883 (rxn37784_m0)
   Ubiquinol-8 + Oxidized Ferroproteins m0 <-> 2 H+ + Ubiquinone-8 + Reduced Ferroproteins m0  (mitochondria_0)
   Genes: CBN74748.1 or CBJ32670.1 or CBJ33081.1 or CBJ31920.1 or CBJ32888.1 or CBJ27424.1

Genes: CBJ28364.1, CBN74415.1, CBJ32681.1, CBN78045.1, CBN78354.1, CBJ33606.1, CBJ25686.1, CBN75388.1, CBJ33872.1, CBN78566.1, CBN79555.1, CBJ25559.1, CBJ28862.1, CBJ28896.1, CBN80033.1, CBN77046.1, CBN77406.1, CBN74748.1, CBJ27424.1, CBJ32670.1, CBJ32888.1, CBJ33081.1, CBJ31920.1, CBJ27533.1, CBJ29920.1, CBN78928.1, CBJ32887.1, CBN80471.1, CBJ30029.1, CBN80426.1, CBN79564.1, CBJ27053.1, CBN76272.1